Metabolic pathways - Aneurinibacillus soli (part 7 of 7)
KEGG pathway asoc01100
Organism: Aneurinibacillus soli (Prokaryotes > Bacteria > Bacilli > Aneurinibacillus)
Projected from a reference pathway through KEGG orthologs, so not all of it need apply to this organism.

Further reactions:
3-Oxopimeloyl-CoA <=> Glutaryl-CoA. 3-Oxopimeloyl-CoA + CoA <=> Glutaryl-CoA + Acetyl-CoA (R05586, EC 2.3.1.16). Catalysed by acetyl-CoA acyltransferase: fadA.
Biotin <=> Biotinyl-5'-AMP. ATP + Biotin <=> Diphosphate + Biotinyl-5'-AMP (R01074, EC 6.3.4.15). Catalysed by BirA family transcriptional regulator, biotin operon repressor / biotin---[acetyl-CoA-carboxylase] ligase: birA (CB4_03037).
Biotinyl-5'-AMP <=> Holo-[carboxylase]. Biotinyl-5'-AMP + Apo-[carboxylase] <=> AMP + Holo-[carboxylase] (R05145, EC 6.3.4.15). Catalysed by BirA family transcriptional regulator, biotin operon repressor / biotin---[acetyl-CoA-carboxylase] ligase: birA.
Urea <=> Urea-1-carboxylate. ATP + Urea + HCO3- <=> ADP + Orthophosphate + Urea-1-carboxylate (R00774, EC 6.3.4.6). Catalysed by urea/guanidine carboxylase: kipI_1 (CB4_00801).
HCO3- <=> CO2. HCO3- + H+ <=> CO2 + H2O (R10092, EC 4.2.1.1). Catalysed by carbonic anhydrase: mtcA1 (CB4_00077).
S-Adenosyl-L-homocysteine <=> S-Inosyl-L-homocysteine. S-Adenosyl-L-homocysteine + H2O <=> S-Inosyl-L-homocysteine + Ammonia (R00193, EC 3.5.4.28). Catalysed by 5-methylthioadenosine/S-adenosylhomocysteine deaminase: mtaD.
Tetrahydrobiopterin <=> 4a-Hydroxytetrahydrobiopterin. L-Phenylalanine + Tetrahydrobiopterin + Oxygen <=> L-Tyrosine + 4a-Hydroxytetrahydrobiopterin (R07211, EC 1.14.16.1). Catalysed by phenylalanine-4-hydroxylase: phhA.
4a-Hydroxytetrahydrobiopterin <=> Dihydrobiopterin. 4a-Hydroxytetrahydrobiopterin <=> Dihydrobiopterin + H2O (R04734, EC 4.2.1.96). Catalysed by 4a-hydroxytetrahydrobiopterin dehydratase: CB4_03372.
Tetrahydrobiopterin <=> 7,8-Dihydrobiopterin. Tetrahydrobiopterin + NADP+ <=> 7,8-Dihydrobiopterin + NADPH + H+ (R11765, EC 1.5.1.3). Catalysed by dihydrofolate reductase: dfrA_1, dfrA_2.
(2S)-3-Sulfolactaldehyde <=> (S)-3-Sulfolactate. (2S)-3-Sulfolactaldehyde + NAD+ + H2O <=> (S)-3-Sulfolactate + NADH + H+ (R11677, EC 1.2.1.97). Catalysed by 3-sulfolactaldehyde dehydrogenase: gabD_2.
Reduced FMN <=> Dimethylbenzimidazole. Reduced FMN + Oxygen <=> Dimethylbenzimidazole + D-Erythrose 4-phosphate + H2O (R09083, EC 1.13.11.79). Catalysed by 5,6-dimethylbenzimidazole synthase: bluB (CB4_00860).
Reduced FMN <=> Prenylated FMNH2. Dimethylallyl phosphate + Reduced FMN <=> Prenylated FMNH2 + Orthophosphate (R11225, EC 2.5.1.129). Catalysed by flavin prenyltransferase: CB4_03075.
Molybdoenzyme molybdenum cofactor <=> Guanylyl molybdenum cofactor. Molybdoenzyme molybdenum cofactor + GTP <=> Guanylyl molybdenum cofactor + Diphosphate (R11581, EC 2.7.7.77). Catalysed by molybdenum cofactor guanylyltransferase: mobA (CB4_02544).
5-Oxoproline <=> L-Glutamate. ATP + 5-Oxoproline + 2 H2O <=> ADP + Orthophosphate + L-Glutamate (R00251, EC 3.5.2.9). Catalysed by 5-oxoprolinase (ATP-hydrolysing) subunit A: CB4_01993.
Propanoate <=> Propanoyl-CoA. ATP + Propanoate + CoA <=> AMP + Diphosphate + Propanoyl-CoA (R00925, EC 6.2.1.1). Catalysed by acetyl-CoA synthetase: acsA_1, acsA_3, acsA_4.
Propanoate <=> Propanoyl phosphate. ATP + Propanoate <=> ADP + Propanoyl phosphate (R01353, EC 2.7.2.1). Catalysed by acetate kinase: ackA.
D-Tagatose 6-phosphate <=> D-Tagatose 1,6-bisphosphate. D-Tagatose 6-phosphate + ATP <=> D-Tagatose 1,6-bisphosphate + ADP (R03236, EC 2.7.1.11). Catalysed by 6-phosphofructokinase 1: pfkA.
D-Tagatose 6-phosphate <=> D-Tagatose 1,6-bisphosphate. CTP + D-Tagatose 6-phosphate <=> CDP + D-Tagatose 1,6-bisphosphate (R03237, EC 2.7.1.11). Catalysed by 6-phosphofructokinase 1: pfkA.
D-Tagatose 6-phosphate <=> D-Tagatose 1,6-bisphosphate. UTP + D-Tagatose 6-phosphate <=> UDP + D-Tagatose 1,6-bisphosphate (R03238, EC 2.7.1.11). Catalysed by 6-phosphofructokinase 1: pfkA.
D-Tagatose 6-phosphate <=> D-Tagatose 1,6-bisphosphate. ITP + D-Tagatose 6-phosphate <=> IDP + D-Tagatose 1,6-bisphosphate (R03239, EC 2.7.1.11). Catalysed by 6-phosphofructokinase 1: pfkA.
myo-Inositol 4-phosphate <=> myo-Inositol. myo-Inositol 4-phosphate + H2O <=> myo-Inositol + Orthophosphate (R01186, EC 3.1.3.25). Catalysed by myo-inositol-1(or 4)-monophosphatase: suhB.
4-Aminobutyraldehyde <=> 4-Aminobutanoate. 4-Aminobutyraldehyde + NADP+ + H2O <=> 4-Aminobutanoate + NADPH + H+ (R01986, EC 1.2.1.3). Catalysed by aldehyde dehydrogenase (NAD+): alkH, gbsA_3.
4-Aminobutyraldehyde <=> 4-Aminobutanoate. 4-Aminobutyraldehyde + NAD+ + H2O <=> 4-Aminobutanoate + NADH + H+ (R02549, EC 1.2.1.3). Catalysed by aldehyde dehydrogenase (NAD+): alkH, gbsA_3.
Putrescine <=> 4-Aminobutyraldehyde. Putrescine + 2-Oxoglutarate <=> 4-Aminobutyraldehyde + L-Glutamate (R01155, EC 2.6.1.82). Catalysed by putrescine aminotransferase: patA_1.
3,4-Dihydroxymandelaldehyde <=> 3,4-Dihydroxyphenylethyleneglycol. 3,4-Dihydroxyphenylethyleneglycol + NAD+ <=> 3,4-Dihydroxymandelaldehyde + NADH + H+ (R04880, EC 1.1.1.1). Catalysed by alcohol dehydrogenase: mdh_1 (CB4_02145).
N-Methylhydantoin <=> N-Carbamoylsarcosine. ATP + N-Methylhydantoin + 2 H2O <=> ADP + Orthophosphate + N-Carbamoylsarcosine (R03187, EC 3.5.2.14). Catalysed by N-methylhydantoinase A: apc3 (CB4_00797); N-methylhydantoinase B: apc4 (CB4_00798).
L-Glutamate 5-semialdehyde <=> L-Glutamate. L-Glutamate 5-semialdehyde + NAD+ + H2O <=> L-Glutamate + NADH + H+ (R00245, EC 1.2.1.88). Catalysed by 1-pyrroline-5-carboxylate dehydrogenase: rocA1.
3'-Phosphoadenylyl sulfate <=> Adenylyl sulfate. 3'-Phosphoadenylyl sulfate + H2O <=> Adenylyl sulfate + Orthophosphate (R00508, EC 3.1.3.7). Catalysed by bifunctional oligoribonuclease and PAP phosphatase NrnA: nrnA_2 (CB4_01890).
sn-Glycerol 3-phosphate <=> Glycerone phosphate. sn-Glycerol 3-phosphate + NAD+ <=> Glycerone phosphate + NADH + H+ (R00842, EC 1.1.1.94). Catalysed by glycerol-3-phosphate dehydrogenase (NAD(P)+): gpsA (CB4_03086).
sn-Glycerol 3-phosphate <=> Glycerone phosphate. sn-Glycerol 3-phosphate + NADP+ <=> Glycerone phosphate + NADPH + H+ (R00844, EC 1.1.1.94). Catalysed by glycerol-3-phosphate dehydrogenase (NAD(P)+): gpsA.
sn-Glycerol 3-phosphate <=> Glycerol. ATP + Glycerol <=> ADP + sn-Glycerol 3-phosphate (R00847, EC 2.7.1.30). Catalysed by glycerol kinase: glpK (CB4_00940).
sn-Glycerol 3-phosphate <=> Glycerone phosphate. sn-Glycerol 3-phosphate + FAD <=> Glycerone phosphate + FADH2 (R00848, EC 1.1.5.3). Catalysed by glycerol-3-phosphate dehydrogenase: glpD (CB4_00942).
sn-Glycerol 3-phosphate <=> 1-Acyl-sn-glycerol 3-phosphate. Acyl phosphate + sn-Glycerol 3-phosphate <=> 1-Acyl-sn-glycerol 3-phosphate + Orthophosphate (R12241, EC 2.3.1.275). Catalysed by acyl phosphate:glycerol-3-phosphate acyltransferase: plsY (CB4_03087).
1,2-Diacyl-sn-glycerol <=> Phosphatidate. ATP + 1,2-Diacyl-sn-glycerol <=> ADP + Phosphatidate (R02240, EC 2.7.1.107). Catalysed by diacylglycerol kinase (ATP): dagK (CB4_04079).
1,2-Diacyl-sn-glycerol <=> 3-D-Glucosyl-1,2-diacylglycerol. UDP-glucose + 1,2-Diacyl-sn-glycerol <=> UDP + 3-D-Glucosyl-1,2-diacylglycerol (R02689, EC 2.4.1.315). Catalysed by processive 1,2-diacylglycerol beta-glucosyltransferase: ugtP (CB4_01251).
3-D-Glucosyl-1,2-diacylglycerol <=> Diglucosyldiacylglycerol. 3-D-Glucosyl-1,2-diacylglycerol + UDP-glucose <=> Diglucosyldiacylglycerol + UDP (R04377, EC 2.4.1.315). Catalysed by processive 1,2-diacylglycerol beta-glucosyltransferase: ugtP.
N-Acetyl-D-glucosamine 6-phosphate <=> D-Glucosamine 6-phosphate. N-Acetyl-D-glucosamine 6-phosphate + H2O <=> D-Glucosamine 6-phosphate + Acetate (R02059, EC 3.5.1.25). Catalysed by N-acetylglucosamine-6-phosphate deacetylase: nagA (CB4_03261).
3-(Methylthio)propanoate <=> 1,2-Dihydroxy-5-(methylthio)pent-1-en-3-one. 1,2-Dihydroxy-5-(methylthio)pent-1-en-3-one + Oxygen <=> 3-(Methylthio)propanoate + Formate + CO (R07363, EC 1.13.11.53). Catalysed by 1,2-dihydroxy-3-keto-5-methylthiopentene dioxygenase: mtnD.
CDP-diacylglycerol <=> Phosphatidylglycerophosphate. CDP-diacylglycerol + sn-Glycerol 3-phosphate <=> CMP + Phosphatidylglycerophosphate (R01801, EC 2.7.8.5). Catalysed by CDP-diacylglycerol---glycerol-3-phosphate 3-phosphatidyltransferase: pgsA (CB4_03003).
Phosphatidylglycerophosphate <=> Phosphatidylglycerol. Phosphatidylglycerophosphate + H2O <=> Phosphatidylglycerol + Orthophosphate (R02029, EC 3.1.3.27). Catalysed by phosphatidylglycerophosphatase: CB4_01311.
Cardiolipin <=> Phosphatidylglycerol. 2 Phosphatidylglycerol <=> Cardiolipin + Glycerol (R07390, EC 2.7.8.-). Catalysed by cardiolipin synthase A/B: clsA (CB4_00871).
D-Glucose 6-phosphate <=> D-Glucose. ATP + D-Glucose <=> ADP + D-Glucose 6-phosphate (R00299, EC 2.7.1.2). Catalysed by glucokinase: glcK.
D-Glucose 6-phosphate <=> D-Fructose 6-phosphate (R00771, EC 5.3.1.9). Catalysed by glucose-6-phosphate isomerase: pgiB.
Cys-Gly <=> Glycine + L-Cysteine. Cys-Gly + H2O <=> L-Cysteine + Glycine (R00899, EC 3.4.11.1). Catalysed by leucyl aminopeptidase: pepA_1 (CB4_01062), pepA_2 (CB4_01631).
R-S-Cysteinylglycine <=> S-Substituted L-cysteine. R-S-Cysteinylglycine + H2O <=> S-Substituted L-cysteine + Glycine (R04951, EC 3.4.11.1). Catalysed by leucyl aminopeptidase: pepA_1, pepA_2.
Glutathione disulfide <=> Glutathione. Hydrogen peroxide + 2 Glutathione <=> Glutathione disulfide + 2 H2O (R00274, EC 1.11.1.9). Catalysed by glutathione peroxidase: gpx1 (CB4_04107).
Nitroalkane <=> Nitrite. Ethylnitronate + Oxygen + Reduced FMN <=> Acetaldehyde + Nitrite + FMN + H2O (R00025, EC 1.13.12.16). Catalysed by nitronate monooxygenase: CB4_00984, CB4_01405, CB4_01469.
Peptide <=> L-Proline. Peptide + H2O <=> L-Proline + Peptide (R00135, EC 3.4.11.5). Catalysed by proline iminopeptidase: rutD (CB4_01942).
L-Asparagine <=> L-Aspartate. L-Asparagine + H2O <=> L-Aspartate + Ammonia (R00485, EC 3.5.1.1). Catalysed by L-asparaginase: ansZ (CB4_03100).
L-Asparagine <=> L-Aspartate. ATP + L-Aspartate + L-Glutamine + H2O <=> AMP + Diphosphate + L-Asparagine + L-Glutamate (R00578, EC 6.3.5.4). Catalysed by asparagine synthase (glutamine-hydrolysing): asnO (CB4_00538).
ITP <=> IMP. ITP + H2O <=> IMP + Diphosphate (R00720, EC 3.6.1.66). Catalysed by XTP/dITP diphosphohydrolase: CB4_01121.
ITP <=> IDP. ATP + IDP <=> ADP + ITP (R00722, EC 2.7.4.6). Catalysed by nucleoside-diphosphate kinase: ndk.
Ethanol <=> Acetaldehyde. Ethanol + NAD+ <=> Acetaldehyde + NADH + H+ (R00754, EC 1.1.1.1). Catalysed by alcohol dehydrogenase: mdh_1.
D-Ribose <=> D-Ribose 5-phosphate. ATP + D-Ribose <=> ADP + D-Ribose 5-phosphate (R01051, EC 2.7.1.15). Catalysed by ribokinase: rbsK (CB4_03675).
ADP-ribose <=> D-Ribose 5-phosphate. ADP-ribose + H2O <=> AMP + D-Ribose 5-phosphate (R01054, EC 3.6.1.13, 3.6.1.-). Catalysed by ADP-ribose diphosphatase: nudF (CB4_03307).
Butanal <=> Butanoyl-CoA. Butanal + CoA + NAD+ <=> Butanoyl-CoA + NADH + H+ (R01172, EC 1.2.1.10). Catalysed by acetaldehyde dehydrogenase: CB4_02451.
O-Acetyl-L-homoserine <=> L-Homocysteine. O-Acetyl-L-homoserine + Hydrogen sulfide <=> L-Homocysteine + Acetate (R01287, EC 2.5.1.49). Catalysed by O-acetylhomoserine (thiol)-lyase: mdeA.
2-Oxosuccinamate <=> Oxaloacetate. 2-Oxosuccinamate + H2O <=> Oxaloacetate + Ammonia (R00348, EC 3.5.1.3). Catalysed by omega-amidase: CB4_01516.
Acyl-[acyl-carrier protein] <=> trans-2,3-Dehydroacyl-[acyl-carrier protein]. Acyl-[acyl-carrier protein] + NADP+ <=> trans-2,3-Dehydroacyl-[acyl-carrier protein] + NADPH + H+ (R01404, EC 1.3.1.10, 1.3.1.104). Catalysed by enoyl-[acyl-carrier protein] reductase I: fabI_1, fabI_2; enoyl-[acyl-carrier protein] reductase III: fabL_1.
Cob(I)alamin <=> Cobamide coenzyme. ATP + Cob(I)alamin <=> Triphosphate + Cobamide coenzyme (R01492, EC 2.5.1.17). Catalysed by cob(I)alamin adenosyltransferase: yvqK; cob(I)alamin adenosyltransferase: btuR.
Deoxycytidine <=> dCMP. dCMP + H2O <=> Deoxycytidine + Orthophosphate (R01664, EC 3.1.3.5). Catalysed by 5'/3'-nucleotidase: surE.
(R)-S-Lactoylglutathione <=> (R)-Lactate. (R)-S-Lactoylglutathione + H2O <=> Glutathione + (R)-Lactate (R01736, EC 3.1.2.6). Catalysed by hydroxyacylglutathione hydrolase: CB4_01641, cphA (CB4_02566).
O-Acetyl-L-homoserine <=> L-Homoserine. Acetyl-CoA + L-Homoserine <=> CoA + O-Acetyl-L-homoserine (R01776, EC 2.3.1.31). Catalysed by homoserine O-acetyltransferase/O-succinyltransferase: metX.
O-Acetyl-L-homoserine <=> L-Homocysteine. O-Acetyl-L-homoserine + Thiosulfate + Thioredoxin + H+ <=> L-Homocysteine + Sulfite + Thioredoxin disulfide + Acetate (R02026). Catalysed by cystathionine gamma-synthase: mccB_1; O-acetylhomoserine (thiol)-lyase: mdeA.
Imidazole-4-acetaldehyde <=> Imidazole-4-acetate. Imidazole-4-acetaldehyde + NAD+ + H2O <=> Imidazole-4-acetate + NADH + H+ (R04065, EC 1.2.1.3). Catalysed by aldehyde dehydrogenase (NAD+): alkH, gbsA_3.
(S)-Lactaldehyde <=> Methylglyoxal. (S)-Lactaldehyde + NADP+ <=> Methylglyoxal + NADPH + H+ (R02260, EC 1.1.1.283). Catalysed by methylglyoxal/glyoxal reductase: yvgN (CB4_02589).
Nicotinamide-beta-riboside <=> Nicotinamide. Nicotinamide-beta-riboside + Orthophosphate <=> Nicotinamide + alpha-D-Ribose 1-phosphate (R02294, EC 2.4.2.1). Catalysed by purine-nucleoside phosphorylase: punA_1, punA_2.
Nicotinamide-beta-riboside <=> Nicotinamide D-ribonucleotide. Nicotinamide D-ribonucleotide + H2O <=> Nicotinamide-beta-riboside + Orthophosphate (R02323, EC 3.1.3.5). Catalysed by 5'/3'-nucleotidase: surE.
Nicotinamide D-ribonucleotide <=> NAD+. ATP + Nicotinamide D-ribonucleotide <=> Diphosphate + NAD+ (R00137, EC 2.7.7.18). Catalysed by nicotinate-nucleotide adenylyltransferase: nadD.
Deoxycytidine <=> Deoxyuridine. Deoxycytidine + H2O <=> Deoxyuridine + Ammonia (R02485, EC 3.5.4.5). Catalysed by cytidine deaminase: cdd.
Deoxyuridine <=> dUMP. dUMP + H2O <=> Deoxyuridine + Orthophosphate (R02102, EC 3.1.3.5). Catalysed by 5'/3'-nucleotidase: surE.
Deoxyuridine <=> Uracil. Deoxyuridine + Orthophosphate <=> Uracil + 2-Deoxy-D-ribose 1-phosphate (R02484, EC 2.4.2.2, 2.4.2.1). Catalysed by pyrimidine-nucleoside phosphorylase: pdp; purine-nucleoside phosphorylase: punA_1, punA_2.
(R)-S-Lactoylglutathione <=> Methylglyoxal. (R)-S-Lactoylglutathione <=> Glutathione + Methylglyoxal (R02530, EC 4.4.1.5). Catalysed by lactoylglutathione lyase: gloA (CB4_03793).
beta-D-Fructose 6-phosphate <=> alpha-D-Glucose 6-phosphate. alpha-D-Glucose 6-phosphate <=> beta-D-Fructose 6-phosphate (R02740, EC 5.3.1.9). Catalysed by glucose-6-phosphate isomerase: pgiB.
2-Deoxy-D-ribose 1-phosphate <=> 2-Deoxy-D-ribose 5-phosphate (R02749, EC 5.4.2.7). Catalysed by phosphopentomutase: deoB.
2-Deoxy-D-ribose 5-phosphate <=> D-Glyceraldehyde 3-phosphate. 2-Deoxy-D-ribose 5-phosphate <=> D-Glyceraldehyde 3-phosphate + Acetaldehyde (R01066, EC 4.1.2.4). Catalysed by deoxyribose-phosphate aldolase: deoC (CB4_01354).
2-Deoxy-D-ribose 5-phosphate <=> Deoxyribose. 2-Deoxy-D-ribose 5-phosphate + ADP <=> Deoxyribose + ATP (R02750, EC 2.7.1.15). Catalysed by ribokinase: rbsK.
3-Oxoacyl-[acyl-carrier protein] <=> (3R)-3-Hydroxyacyl-[acyl-carrier protein]. (3R)-3-Hydroxyacyl-[acyl-carrier protein] + NADP+ <=> 3-Oxoacyl-[acyl-carrier protein] + NADPH + H+ (R02767, EC 1.1.1.100). Catalysed by 3-oxoacyl-[acyl-carrier protein] reductase: fabG_1, fabG_2, fabG_3, fabG_4, fabG_6, fabG_7.
UDP-N-acetylmuramoyl-L-alanine <=> UDP-N-acetylmuramoyl-L-alanyl-D-glutamate. ATP + UDP-N-acetylmuramoyl-L-alanine + D-Glutamate <=> ADP + Orthophosphate + UDP-N-acetylmuramoyl-L-alanyl-D-glutamate (R02783, EC 6.3.2.9). Catalysed by UDP-N-acetylmuramoylalanine--D-glutamate ligase: murD (CB4_01662).
UDP-N-acetylmuramoyl-L-alanyl-gamma-D-glutamyl-L-lysine <=> UDPMurNAc(oyl-L-Ala-D-gamma-Glu-L-Lys-D-Ala-D-Ala). ATP + UDP-N-acetylmuramoyl-L-alanyl-gamma-D-glutamyl-L-lysine + D-Alanyl-D-alanine <=> ADP + Orthophosphate + UDPMurNAc(oyl-L-Ala-D-gamma-Glu-L-Lys-D-Ala-D-Ala) (R04573, EC 6.3.2.10). Catalysed by UDP-N-acetylmuramoyl-tripeptide--D-alanyl-D-alanine ligase: murF_1, murF_2, murF_3.
UDPMurNAc(oyl-L-Ala-D-gamma-Glu-L-Lys-D-Ala-D-Ala) <=> MurAc(oyl-L-Ala-D-gamma-Glu-L-Lys-D-Ala-D-Ala)-diphospho-undecaprenol. UDPMurNAc(oyl-L-Ala-D-gamma-Glu-L-Lys-D-Ala-D-Ala) + di-trans,poly-cis-Undecaprenyl phosphate <=> UMP + MurAc(oyl-L-Ala-D-gamma-Glu-L-Lys-D-Ala-D-Ala)-diphospho-undecaprenol (R05629, EC 2.7.8.13). Catalysed by phospho-N-acetylmuramoyl-pentapeptide-transferase: mraY.
MurAc(oyl-L-Ala-D-gamma-Glu-L-Lys-D-Ala-D-Ala)-diphospho-undecaprenol <=> Undecaprenyl-diphospho-N-acetylmuramoyl-(N-acetylglucosamine)-L-alanyl-gamma-D-glutamyl-L-lysyl-D-alanyl-D-alanine. MurAc(oyl-L-Ala-D-gamma-Glu-L-Lys-D-Ala-D-Ala)-diphospho-undecaprenol + UDP-N-acetyl-alpha-D-glucosamine <=> Undecaprenyl-diphospho-N-acetylmuramoyl-(N-acetylglucosamine)-L-alanyl-gamma-D-glutamyl-L-lysyl-D-alanyl-D-alanine + UDP (R05662, EC 2.4.1.227). Catalysed by UDP-N-acetylglucosamine--N-acetylmuramyl-(pentapeptide) pyrophosphoryl-undecaprenol N-acetylglucosamine transferase: murG.
XTP <=> Xanthosine 5'-phosphate. XTP + H2O <=> Xanthosine 5'-phosphate + Diphosphate (R02720, EC 3.6.1.66). Catalysed by XTP/dITP diphosphohydrolase: CB4_01121.
Pantetheine <=> Pantetheine 4'-phosphate. ATP + Pantetheine <=> ADP + Pantetheine 4'-phosphate (R02971, EC 2.7.1.33). Catalysed by type III pantothenate kinase: coaX.
UDP-N-acetylmuramoyl-L-alanine <=> UDP-N-acetylmuramate. ATP + UDP-N-acetylmuramate + L-Alanine <=> ADP + Orthophosphate + UDP-N-acetylmuramoyl-L-alanine (R03193, EC 6.3.2.8). Catalysed by UDP-N-acetylmuramate--alanine ligase: murC (CB4_01147).
O-Acetyl-L-homoserine <=> L-Cystathionine. O-Acetyl-L-homoserine + L-Cysteine <=> L-Cystathionine + Acetate (R03217, EC 2.5.1.48). Catalysed by cystathionine gamma-synthase: mccB_1.
4-Trimethylammoniobutanal <=> 4-Trimethylammoniobutanoate. 4-Trimethylammoniobutanal + NAD+ + H2O <=> 4-Trimethylammoniobutanoate + NADH + H+ (R03283, EC 1.2.1.3). Catalysed by aldehyde dehydrogenase (NAD+): alkH, gbsA_3.
3-Hydroxyphenylacetate <=> 3,4-Dihydroxyphenylacetate. 3-Hydroxyphenylacetate + Oxygen + NADH + H+ <=> 3,4-Dihydroxyphenylacetate + NAD+ + H2O (R03299, EC 1.14.14.9). Catalysed by 4-hydroxyphenylacetate 3-monooxygenase: hpaH, CB4_02465.
2-Carboxy-2,5-dihydro-5-oxofuran-2-acetate <=> 2-Oxo-2,3-dihydrofuran-5-acetate. 2-Carboxy-2,5-dihydro-5-oxofuran-2-acetate <=> 2-Oxo-2,3-dihydrofuran-5-acetate + CO2 (R03470, EC 4.1.1.44). Catalysed by 4-carboxymuconolactone decarboxylase: CB4_01571.
3'-AMP <=> Adenosine. 3'-AMP + H2O <=> Adenosine + Orthophosphate (R01562, EC 3.1.3.6). Catalysed by 5'/3'-nucleotidase: surE.
3'-UMP <=> Uridine. 3'-UMP + H2O <=> Uridine + Orthophosphate (R01877, EC 3.1.3.6). Catalysed by 5'/3'-nucleotidase: surE.
Carbamate <=> Carbamoyl phosphate. ATP + Carbamate <=> ADP + Carbamoyl phosphate (R01395, EC 6.3.5.5). Catalysed by carbamoyl-phosphate synthase large subunit: carB_1, carB_2; carbamoyl-phosphate synthase small subunit: carA_1, carA_2.
D-Allose 6-phosphate <=> D-Allulose 6-phosphate (R09030, EC 5.3.1.6). Catalysed by ribose 5-phosphate isomerase B: ywlF.
L-Selenocysteine <=> L-Alanine + Hydrogen selenide. L-Selenocysteine + Reduced acceptor <=> Hydrogen selenide + L-Alanine + Acceptor (R03599, EC 4.4.1.16). Catalysed by cysteine desulfurase / selenocysteine lyase: csd_2 (CB4_00950).
Hydrogen selenide <=> Selenophosphoric acid. ATP + Hydrogen selenide + H2O <=> AMP + Selenophosphoric acid + Orthophosphate (R03595, EC 2.7.9.3). Catalysed by selenide, water dikinase: selD (CB4_04022).
Glutaminyl-tRNA <=> L-Glutamine. ATP + L-Glutamine + tRNA(Gln) <=> AMP + Diphosphate + Glutaminyl-tRNA (R03652, EC 6.1.1.18). Catalysed by glutaminyl-tRNA synthetase: glnS (CB4_03894).
Phylloquinone <=> Phylloquinol. Phylloquinone + NADH + H+ <=> Phylloquinol + NAD+ (R03816, EC 1.6.5.2). Catalysed by NAD(P)H dehydrogenase (quinone): azoR1; NAD(P)H dehydrogenase (quinone): pnpB.
Glutaminyl-tRNA <=> L-Glutamyl-tRNA(Gln). Glutaminyl-tRNA + L-Glutamate + Orthophosphate + ADP <=> L-Glutamyl-tRNA(Gln) + L-Glutamine + ATP + H2O (R03905, EC 6.3.5.7). Catalysed by aspartyl-tRNA(Asn)/glutamyl-tRNA(Gln) amidotransferase subunit A: gatA_2 (CB4_04088); aspartyl-tRNA(Asn)/glutamyl-tRNA(Gln) amidotransferase subunit B: gatB (CB4_04087); aspartyl-tRNA(Asn)/glutamyl-tRNA(Gln) amidotransferase subunit C: gatC (CB4_04089).
L-Glutamyl-tRNA(Gln) <=> L-Glutamate. ATP + L-Glutamate + tRNA(Gln) <=> AMP + Diphosphate + L-Glutamyl-tRNA(Gln) (R03651, EC 6.1.1.24). Catalysed by nondiscriminating glutamyl-tRNA synthetase: gltX.
3'-CMP <=> Cytidine. 3'-CMP + H2O <=> Cytidine + Orthophosphate (R02370, EC 3.1.3.6). Catalysed by 5'/3'-nucleotidase: surE.
2-Hydroxyglutarate <=> 2-Hydroxyglutaryl-CoA. Acetyl-CoA + 2-Hydroxyglutarate <=> Acetate + 2-Hydroxyglutaryl-CoA (R04000, EC 2.8.3.12). Catalysed by glutaconate CoA-transferase, subunit A: gctA (CB4_03429); glutaconate CoA-transferase, subunit B: catJ (CB4_03428).
3-Hydroxyisovaleryl-CoA <=> 3-Methylcrotonyl-CoA. 3-Hydroxyisovaleryl-CoA <=> 3-Methylcrotonyl-CoA + H2O (R04137, EC 4.2.1.17). Catalysed by enoyl-CoA hydratase: echA8_4.
(2S,3S)-3-Hydroxy-2-methylbutanoyl-CoA <=> 2-Methylbut-2-enoyl-CoA. (2S,3S)-3-Hydroxy-2-methylbutanoyl-CoA <=> 2-Methylbut-2-enoyl-CoA + H2O (R04204, EC 4.2.1.17). Catalysed by enoyl-CoA hydratase: echA8_4.
2-Methylbut-2-enoyl-CoA <=> (S)-2-Methylbutanoyl-CoA. (S)-2-Methylbutanoyl-CoA + Acceptor <=> 2-Methylbut-2-enoyl-CoA + Reduced acceptor (R03172, EC 1.3.8.1, 1.3.8.7). Catalysed by butyryl-CoA dehydrogenase: acdA_2; acyl-CoA dehydrogenase: mmgC_2.
5-Hydroxyindoleacetaldehyde <=> 5-Hydroxyindoleacetate. 5-Hydroxyindoleacetaldehyde + NAD+ + H2O <=> 5-Hydroxyindoleacetate + H+ + NADH (R04903, EC 1.2.1.3). Catalysed by aldehyde dehydrogenase (NAD+): alkH, gbsA_3.
L-Selenocysteine <=> L-Selenocystathionine. O-Phosphorylhomoserine + L-Selenocysteine <=> L-Selenocystathionine + Orthophosphate (R04944, EC 2.5.1.48). Catalysed by cystathionine gamma-synthase: mccB_1.
L-Selenocystathionine <=> Selenohomocysteine. L-Selenocystathionine + H2O <=> Selenohomocysteine + Ammonia + Pyruvate (R04941, EC 4.4.1.13). Catalysed by cysteine-S-conjugate beta-lyase: metC.
Selenohomocysteine <=> L-Selenomethionine. Selenohomocysteine + 5-Methyltetrahydropteroyltri-L-glutamate <=> L-Selenomethionine + Tetrahydropteroyltri-L-glutamate (R09365, EC 2.1.1.13). Catalysed by 5-methyltetrahydrofolate--homocysteine methyltransferase: metH; methionine synthase / methylenetetrahydrofolate reductase (NADH): yitJ.
L-Selenomethionine <=> Selenomethionyl-tRNA(Met). ATP + L-Selenomethionine + tRNA(Met) <=> AMP + Diphosphate + Selenomethionyl-tRNA(Met) (R04773, EC 6.1.1.10). Catalysed by methionyl-tRNA synthetase: metG_1 (CB4_00313).
L-Selenocysteine <=> L-Selenocystathionine. O-Succinyl-L-homoserine + L-Selenocysteine <=> L-Selenocystathionine + Succinate (R04946, EC 2.5.1.48). Catalysed by cystathionine gamma-synthase: mccB_1.
Guanosine 3'-phosphate <=> Guanosine. Guanosine 3'-phosphate + H2O <=> Guanosine + Orthophosphate (R02148, EC 3.1.3.6). Catalysed by 5'/3'-nucleotidase: surE.
trans-3-Chloroacrylic acid <=> trans-3-Chloroallyl aldehyde. trans-3-Chloroallyl aldehyde + H2O <=> trans-3-Chloroacrylic acid + 2 H+ (R05237, EC 1.2.1.3). Catalysed by aldehyde dehydrogenase (NAD+): alkH, gbsA_3.
trans-3-Chloroallyl aldehyde <=> trans-3-Chloro-2-propene-1-ol. trans-3-Chloro-2-propene-1-ol + NAD+ <=> trans-3-Chloroallyl aldehyde + NADH + H+ (R05233, EC 1.1.1.1). Catalysed by alcohol dehydrogenase: mdh_1.
cis-3-Chloroacrylic acid <=> cis-3-Chloroallyl aldehyde. cis-3-Chloroallyl aldehyde + H2O <=> cis-3-Chloroacrylic acid + 2 H+ (R05238, EC 1.2.1.3). Catalysed by aldehyde dehydrogenase (NAD+): alkH, gbsA_3.
cis-3-Chloroallyl aldehyde <=> cis-3-Chloro-2-propene-1-ol. cis-3-Chloro-2-propene-1-ol + NAD+ <=> cis-3-Chloroallyl aldehyde + NADH + H+ (R05234, EC 1.1.1.1). Catalysed by alcohol dehydrogenase: mdh_1.
Chloroacetic acid <=> Chloroacetaldehyde. Chloroacetaldehyde + NAD+ + H2O <=> Chloroacetic acid + NADH + H+ (R05286, EC 1.2.1.3). Catalysed by aldehyde dehydrogenase (NAD+): alkH, gbsA_3.
4-Chlorocatechol <=> 5-Chloro-2-hydroxymuconic semialdehyde. 4-Chlorocatechol + Oxygen <=> 5-Chloro-2-hydroxymuconic semialdehyde (R05406, EC 1.13.11.2). Catalysed by catechol 2,3-dioxygenase: xylE_1, xylE_2.
(S)-2-Aminobutanoate <=> 2-Oxobutanoate. (S)-2-Aminobutanoate + 2-Oxoglutarate <=> 2-Oxobutanoate + L-Glutamate (R10991, EC 2.6.1.42). Catalysed by branched-chain amino acid aminotransferase: ilvK.
Acyl-[acyl-carrier protein] <=> Acyl phosphate. Acyl-[acyl-carrier protein] + Orthophosphate <=> Acyl phosphate + Acyl-carrier protein (R12240, EC 2.3.1.274). Catalysed by phosphate acyltransferase: plsX (CB4_01734).
Acyl-[acyl-carrier protein] + Malonyl-[acyl-carrier protein] <=> 3-Oxoacyl-[acyl-carrier protein] + CO2 + Acyl-carrier protein (R02768, EC 2.3.1.179). Catalysed by 3-oxoacyl-[acyl-carrier-protein] synthase II: fabF, CB4_01952.

Other genes on the map:
atpB (CB4_00591): ATP synthase subunit a [K02108]
atpF (CB4_00593): ATP synthase subunit b precursor [K02109]
atpE (CB4_00592): ATP synthase subunit c [K02110]
atpA (CB4_00595): ATP synthase subunit alpha [K02111; EC 7.1.2.2, 7.2.2.1]
atpD (CB4_00597): ATP synthase subunit beta [K02112; EC 7.1.2.2, 7.2.2.1]
atpH (CB4_00594): ATP synthase subunit delta [K02113]
atpC (CB4_00598): ATP synthase epsilon chain [K02114]
atpG (CB4_00596): ATP synthase gamma chain precursor [K02115]
nosZ (CB4_04020): Nitrous-oxide reductase precursor [K02275; EC 7.1.1.9]
cyoC (CB4_00461): Cytochrome bo(3) ubiquinol oxidase subunit 3 [K02299]
cyoD (CB4_00462): Cytochrome bo(3) ubiquinol oxidase subunit 4 [K02300]
dmpP (CB4_02446): Phenol hydroxylase P5 protein [K02639]
CB4_02449: Ferredoxin-1 [K02639]
pbpF_1 (CB4_03501): Penicillin-binding protein 1F [K03693]
CB4_01058: NADH dehydrogenase-like protein [K03885; EC 1.6.5.9]
CB4_02640: NADH dehydrogenase-like protein [K03885; EC 1.6.5.9]
ndh (CB4_03047): NADH dehydrogenase [K03885; EC 1.6.5.9]
mrcA (CB4_02490): Penicillin-binding protein 1A [K04478; EC 2.4.99.28]
penA (CB4_03303): Penicillin-binding protein 2B [K05515; EC 3.4.16.4]
dacA (CB4_00373): D-alanyl-D-alanine carboxypeptidase DacA precursor [K07258; EC 3.4.16.4]
dacB_1 (CB4_02538): D-alanyl-D-alanine carboxypeptidase DacB precursor [K07258; EC 3.4.16.4]
dacB_2 (CB4_03239): D-alanyl-D-alanine carboxypeptidase DacB precursor [K07258; EC 3.4.16.4]
dacF (CB4_03284): D-alanyl-D-alanine carboxypeptidase DacF precursor [K07258; EC 3.4.16.4]
vanYB (CB4_01291): D-alanyl-D-alanine carboxypeptidase [K07260; EC 3.4.17.14]
spoVD (CB4_01659): Stage V sporulation protein D [K08384]
pbpB (CB4_01658): Penicillin-binding protein 2B [K08724]
pbpF_2 (CB4_03593): Penicillin-binding protein 1F [K12555; EC 2.4.99.28, 3.4.16.4]
pbpG (CB4_00545): Penicillin-binding protein 2D [K21464; EC 2.4.99.28, 3.4.16.4]

Modules complete in this genome:
Lysine biosynthesis, DAP aminotransferase pathway, aspartate => lysine (M00527)
Valine/isoleucine biosynthesis, pyruvate => valine / 2-oxobutanoate => isoleucine (M00019)
Serine biosynthesis, glycerate-3P => serine (M00020)
Cysteine biosynthesis, serine => cysteine (M00021)
Shikimate pathway, phosphoenolpyruvate + erythrose-4P => chorismate (M00022)
Histidine biosynthesis, PRPP => histidine (M00026)
Ornithine biosynthesis, glutamate => ornithine (M00028)
De novo purine biosynthesis, PRPP + glutamine => IMP (M00048)
Adenine ribonucleotide biosynthesis, IMP => ADP,ATP (M00049)
Guanine ribonucleotide biosynthesis, IMP => GDP,GTP (M00050)
Pyrimidine ribonucleotide biosynthesis, UMP => UDP/UTP,CDP/CTP (M00052)
Deoxyribonucleotide biosynthesis, ADP/GDP/CDP/UDP => dATP/dGTP/dCTP/dUTP (M00053)
Methionine salvage pathway (M00034)
beta-Oxidation, acyl-CoA synthesis (M00086)
Polyamine biosynthesis, arginine => agmatine => putrescine => spermidine (M00133)
Histidine degradation, histidine => N-formiminoglutamate => glutamate (M00045)
Citrate cycle, first carbon oxidation, oxaloacetate => 2-oxoglutarate (M00010)
Citrate cycle, second carbon oxidation, 2-oxoglutarate => oxaloacetate (M00011)
Glycolysis, core module involving three-carbon compounds (M00002)
Gluconeogenesis, oxaloacetate => fructose-6P (M00003)
PRPP biosynthesis, ribose-5P => PRPP (M00005)
Glycolysis (Embden-Meyerhof pathway), glucose => pyruvate (M00001)
NAD biosynthesis, aspartate => quinolinate => NAD (M00115)
Lysine biosynthesis, acetyl-DAP pathway, aspartate => lysine (M00525)
Pentose phosphate pathway, non-oxidative phase, fructose-6P => ribose-5P (M00007)
Citrate cycle (TCA cycle, Krebs cycle) (M00009)
Proline biosynthesis, glutamate => proline (M00015)
Methionine biosynthesis, aspartate => homoserine => methionine (M00017)
Threonine biosynthesis, aspartate => homoserine => threonine (M00018)
Coenzyme A biosynthesis, pantothenate => CoA (M00120)
Cobalamin biosynthesis, cobyrinate a,c-diamide => cobalamin (M00122)
Biotin biosynthesis, pimeloyl-ACP/CoA => biotin (M00123)
Homoprotocatechuate degradation, homoprotocatechuate => 2-oxohept-3-enedioate (M00533)
Glycine cleavage system (M00621)
Isoleucine biosynthesis, threonine => 2-oxobutanoate => isoleucine (M00570)
Catechol meta-cleavage, catechol => acetyl-CoA / 4-methylcatechol => propanoyl-CoA (M00569)
F-type ATPase, prokaryotes and chloroplasts (M00157)
Biotin biosynthesis, BioW pathway, pimelate => pimeloyl-CoA => biotin (M00577)
Leucine biosynthesis, 2-oxoisovalerate => 2-oxoisocaproate (M00432)
Fatty acid biosynthesis, initiation (M00082)
Pyruvate oxidation, pyruvate => acetyl-CoA (M00307)
beta-Oxidation (M00087)
Phosphatidylethanolamine (PE) biosynthesis, PA => PS => PE (M00093)
Arginine biosynthesis, ornithine => arginine (M00844)
dTDP-L-Rha biosynthesis, Glc-1P => dTDP-L-Rha (M00793)
Lipoic acid biosynthesis, animals and bacteria, octanoyl-ACP => dihydrolipoyl-H => dihydrolipoyl-E2 (M00883)
Molybdenum cofactor biosynthesis, GTP => molybdenum cofactor (M00880)
Pyrimidine deoxyribonucleotide biosynthesis, UDP => dTTP (M00938)
Proline degradation, proline => glutamate (M00970)
Proline metabolism (M00972)
Heme biosynthesis, bacteria, glutamyl-tRNA => coproporphyrin III => heme (M00926)
UDP-GlcNAc biosynthesis, prokaryotes, Fru-6P => UDP-GlcNAc (M00909)
Pyridoxal phosphate biosynthesis, R5P + glyceraldehyde-3P + glutamine => pyridoxal-P (M00916)
Thiamine salvage pathway, HMP/HET => TMP (M00899)
UDP-MurNAc biosynthesis, Fru-6P => UDP-MurNAc (M00995)
GDP-DDmanHep biosynthesis, sedoheptulose-7P => GDP-DDmanHep (M01028)
PreQ1 biosynthesis, GTP => 7-Aminomethyl-7-deazaguanine (M00988)
UDP-ManNAcA biosynthesis, UDP-GlcNAc => UDP-ManNAcA (M01014)

Related pathways:
Glycolysis / Gluconeogenesis; Citrate cycle (TCA cycle); Pentose phosphate pathway; Pentose and glucuronate interconversions; Fructose and mannose metabolism; Galactose metabolism; Ascorbate and aldarate metabolism; Fatty acid biosynthesis; Fatty acid degradation; Steroid biosynthesis; Ubiquinone and other terpenoid-quinone biosynthesis; Oxidative phosphorylation; Arginine biosynthesis; Purine metabolism; Pyrimidine metabolism; Alanine, aspartate and glutamate metabolism; Glycine, serine and threonine metabolism; Monobactam biosynthesis; Cysteine and methionine metabolism; Valine, leucine and isoleucine degradation; Valine, leucine and isoleucine biosynthesis; Lysine biosynthesis; Lysine degradation; Arginine and proline metabolism; Carbapenem biosynthesis; Histidine metabolism; Tyrosine metabolism; Phenylalanine metabolism; Chlorocyclohexane and chlorobenzene degradation; Benzoate degradation; Tryptophan metabolism; Phenylalanine, tyrosine and tryptophan biosynthesis; Novobiocin biosynthesis; beta-Alanine metabolism; Taurine and hypotaurine metabolism; Selenocompound metabolism; Cyanoamino acid metabolism; D-Amino acid metabolism; Glutathione metabolism; Starch and sucrose metabolism; Amino sugar and nucleotide sugar metabolism; Streptomycin biosynthesis; Polyketide sugar unit biosynthesis; Acarbose and validamycin biosynthesis; Lipopolysaccharide biosynthesis; O-Antigen nucleotide sugar biosynthesis; O-Antigen repeat unit biosynthesis; Exopolysaccharide biosynthesis; Peptidoglycan biosynthesis; Teichoic acid biosynthesis; Glycerolipid metabolism; Inositol phosphate metabolism; Glycerophospholipid metabolism; alpha-Linolenic acid metabolism; Pyruvate metabolism; Dioxin degradation; Xylene degradation; Toluene degradation; Chloroalkane and chloroalkene degradation; Naphthalene degradation; Aminobenzoate degradation; Glyoxylate and dicarboxylate metabolism; Nitrotoluene degradation; Propanoate metabolism; Styrene degradation; Butanoate metabolism; C5-Branched dibasic acid metabolism; One carbon pool by folate; Methane metabolism; Carbon fixation by Calvin cycle; Other carbon fixation pathways; Thiamine metabolism; Riboflavin metabolism; Vitamin B6 metabolism; Nicotinate and nicotinamide metabolism; Pantothenate and CoA biosynthesis; Biotin metabolism; Lipoic acid metabolism; Folate biosynthesis; Porphyrin metabolism; Terpenoid backbone biosynthesis; Carotenoid biosynthesis; Pinene, camphor and geraniol degradation; Sesquiterpenoid and triterpenoid biosynthesis; Nitrogen metabolism; Sulfur metabolism; Biosynthesis of various plant secondary metabolites; Biosynthesis of unsaturated fatty acids
